Vitamin B6 metabolism - Erythrobacter sp. 3-20A1M
KEGG pathway eryz00750
Organism: Erythrobacter sp. 3-20A1M (Prokaryotes > Bacteria > Alphaproteobacteria > Erythrobacter)
The steps and any description are KEGG's general ones. This genome's genes are matched to them by orthology.
Only part of this genome's gene assignments is listed here.
Class: Metabolism > Metabolism of cofactors and vitamins

Pyridoxal phosphate biosynthesis, erythrose-4P => pyridoxal-P (module M00124, partly present):
1) D-Erythrose 4-phosphate <=> 4-Phospho-D-erythronate. Reaction R01825.
2) 4-Phospho-D-erythronate <=> 2-Oxo-3-hydroxy-4-phosphobutanoate. Reaction R04210.
3) 2-Oxo-3-hydroxy-4-phosphobutanoate <=> O-Phospho-4-hydroxy-L-threonine. O-Phospho-4-hydroxy-L-threonine + 2-Oxoglutarate <=> 2-Oxo-3-hydroxy-4-phosphobutanoate + L-Glutamate (R05085, EC 2.6.1.52). Catalysed by phosphoserine aminotransferase: F7D01_02795.
4) O-Phospho-4-hydroxy-L-threonine => 2-Amino-3-oxo-4-phosphonooxybutyrate. O-Phospho-4-hydroxy-L-threonine + NAD+ <=> 2-Amino-3-oxo-4-phosphonooxybutyrate + NADH + H+ (R05681, EC 1.1.1.262). Catalysed by 4-hydroxythreonine-4-phosphate dehydrogenase: pdxA (F7D01_02205).
5) 2-Amino-3-oxo-4-phosphonooxybutyrate => 3-Amino-2-oxopropyl phosphate. 2-Amino-3-oxo-4-phosphonooxybutyrate <=> 3-Amino-2-oxopropyl phosphate + CO2 (R07406, EC 1.1.1.262). Catalysed by 4-hydroxythreonine-4-phosphate dehydrogenase: pdxA.
6) 3-Amino-2-oxopropyl phosphate => Pyridoxine phosphate. 3-Amino-2-oxopropyl phosphate + 1-Deoxy-D-xylulose 5-phosphate <=> Pyridoxine phosphate + Orthophosphate + 2 H2O (R05838, EC 2.6.99.2). Catalysed by pyridoxine 5-phosphate synthase: F7D01_11180.
7) Pyridoxine phosphate => Pyridoxal phosphate. Pyridoxine phosphate + Oxygen <=> Hydrogen peroxide + Pyridoxal phosphate (R00278, EC 1.4.3.5). Catalysed by pyridoxamine 5'-phosphate oxidase: pdxH (F7D01_06800).

Further reactions:
  O-Phospho-4-hydroxy-L-threonine => 4-Hydroxy-L-threonine. O-Phospho-4-hydroxy-L-threonine + H2O <=> 4-Hydroxy-L-threonine + Orthophosphate (R05086, EC 4.2.3.1). Catalysed by threonine synthase: F7D01_11225.
  Pyridoxine <=> Pyridoxal. Pyridoxine + NADP+ <=> Pyridoxal + NADPH + H+ (R01708, EC 1.1.1.65). Catalysed by pyridoxine 4-dehydrogenase: F7D01_00870, F7D01_10455.
  Pyridoxine <=> Pyridoxal. Pyridoxine + Oxygen <=> Pyridoxal + Hydrogen peroxide (R01711, EC 1.4.3.5). Catalysed by pyridoxamine 5'-phosphate oxidase: pdxH.
  Pyridoxamine phosphate => Pyridoxal phosphate. Pyridoxamine phosphate + H2O + Oxygen <=> Pyridoxal phosphate + Ammonia + Hydrogen peroxide (R00277, EC 1.4.3.5). Catalysed by pyridoxamine 5'-phosphate oxidase: pdxH.
  Pyridoxamine <=> Pyridoxal. Pyridoxamine + H2O + Oxygen <=> Pyridoxal + Ammonia + Hydrogen peroxide (R01710, EC 1.4.3.5). Catalysed by pyridoxamine 5'-phosphate oxidase: pdxH.
